One subsystem of AGORA2 Lactobacillus reuteri MM2 3, a genome-scale metabolic model of Lactobacillus reuteri MM2 3, version 2.01: 6 reactions and 4 genes.
Reactions are grouped by the subsystem they have in other AGORA2 strains.

- 5,6-Dihydro-5-fluorouracil + NADP+ ⇌ 5-Fluorouracil + H+ + NADPH in the cytoplasm. Dihydrouracil Dehydrogenase (NADP) (5,6-dihydro-fluorouracil), encoded by 585517.3.1664_36.peg.
- Chloramphenicol + H+ + NADPH ⇌ H2O + NADP+ + Nitrosochloramphenicol in the cytoplasm. Chloramphenicol Microbiota nitroreduction, encoded by 585517.3.607.peg.
- Clonazepam + 3 H+ + 3 NADPH ⇌ 7-Aminoclonazepam + 2 H2O + 3 NADP+ in the cytoplasm. Clonazepam Microbiota nitroreduction, encoded by 585517.3.607.peg.
- 5-Fluorocytosine + H2O + H+ → 5-Fluorouracil + Ammonium in the cytoplasm. Cytosine Deaminase (5-Fluorocytosine), encoded by 585517.3.1640.peg.
- H2O + Lactulose → D-Fructose + D-Galactose in the extracellular. B-Galactosidase (Lactulose), Extracellular, encoded by 585517.3.1508_10.peg.
- 3 H+ + 3 NADPH + Nitrazepam, Benzalin, Neozepam ⇌ 7-Amino Nitrozepam + 2 H2O + 3 NADP+ in the cytoplasm. Nitrazepam Microbiota nitroreduction, encoded by 585517.3.607.peg.

Genes: 585517.3.1664_36.peg, 585517.3.607.peg, 585517.3.1640.peg, 585517.3.1508_10.peg

Subsystem: Drug metabolism